One subsystem of GCA_029023785.1 (dienerlab/2026_strain_course), a genome-scale metabolic model of an organism or community that the file does not name: 7 reactions and 2 genes.

1. L-Aspartate:2-oxoglutarate aminotransferase, EC 2.6.1.1, 2.6.1.57, 2.6.1.27
   2-Oxoglutarate + L-Aspartate <=> Oxaloacetate + L-Glutamate  (cytosol)
   Genes: CP118955_1_417 or CP118955_1_801

2. L-Phenylalanine:2-oxoglutarate aminotransferase, EC 2.6.1.1, 2.6.1.57, 2.6.1.27
   2-Oxoglutarate + L-Phenylalanine <=> L-Glutamate + Phenylpyruvate  (cytosol)
   Genes: CP118955_1_417 or CP118955_1_801

3. L-Tyrosine:2-oxoglutarate aminotransferase, EC 2.6.1.1, 2.6.1.57, 2.6.1.27
   2-Oxoglutarate + L-Tyrosine <=> L-Glutamate + p-hydroxyphenylpyruvate  (cytosol)
   Genes: CP118955_1_417 or CP118955_1_801

4. L-Cysteine:2-oxoglutarate aminotransferase, EC 2.6.1.1, 2.6.1.57, 2.6.1.27
   2-Oxoglutarate + L-Cysteine <=> L-Glutamate + Mercaptopyruvate  (cytosol)
   Genes: CP118955_1_417 or CP118955_1_801

5. L-Cysteate:2-oxoglutarate aminotransferase, EC 2.6.1.1, 2.6.1.57, 2.6.1.27
   2-Oxoglutarate + L-Cysteate <=> L-Glutamate + 3-Sulfopyruvate  (cytosol)
   Genes: CP118955_1_417 or CP118955_1_801

6. 3-Sulfino-L-alanine:2-oxoglutarate aminotransferase, EC 2.6.1.1, 2.6.1.57, 2.6.1.27
   2-Oxoglutarate + 3-Sulfinoalanine <=> L-Glutamate + 3-Sulfinopyruvate  (cytosol)
   Genes: CP118955_1_417 or CP118955_1_801

7. L-erythro-4-Hydroxyglutamate:2-oxoglutarate aminotransferase, EC 2.6.1.1, 2.6.1.57, 2.6.1.27
   2-Oxoglutarate + (2S,4R)-2-amino-4-hydroxypentanedioate <=> L-Glutamate + (2R)-2-hydroxy-4-oxopentanedioate  (cytosol)
   Genes: CP118955_1_417 or CP118955_1_801

Subsystem: sulfolactate degradation III